A KEGG organism pathway
Organism: Halorhodospira halochloris (Prokaryotes > Bacteria > other Gammaproteobacteria > Halorhodospira)
The steps and any description are KEGG's general ones. This genome's genes are matched to them by orthology.

Reaction sequence 1:
(1) Pyruvate => (S)-2-Acetolactate. (S)-2-Acetolactate + CO2 <=> 2 Pyruvate (R00226, EC 2.2.1.6). Catalysed by acetolactate synthase I/II/III large subunit: ilvB (HH1059_06460); acetolactate synthase I/III small subunit: ilvH (HH1059_04820).
(2) (S)-2-Acetolactate <=> 3-Hydroxy-3-methyl-2-oxobutanoic acid (R05071, EC 1.1.1.86). Catalysed by ketol-acid reductoisomerase: ilvC (HH1059_04830).
(3) 3-Hydroxy-3-methyl-2-oxobutanoic acid => (R)-2,3-Dihydroxy-3-methylbutanoate. (R)-2,3-Dihydroxy-3-methylbutanoate + NADP+ <=> 3-Hydroxy-3-methyl-2-oxobutanoic acid + NADPH + H+ (R04440, EC 1.1.1.86). Catalysed by ketol-acid reductoisomerase: ilvC.
  Alternative to steps 2-3: (S)-2-Acetolactate => (R)-2,3-Dihydroxy-3-methylbutanoate. (R)-2,3-Dihydroxy-3-methylbutanoate + NADP+ <=> (S)-2-Acetolactate + NADPH + H+ (R04439, EC 1.1.1.86). Catalysed by ketol-acid reductoisomerase: ilvC.
(4) (R)-2,3-Dihydroxy-3-methylbutanoate => 3-Methyl-2-oxobutanoic acid. (R)-2,3-Dihydroxy-3-methylbutanoate <=> 3-Methyl-2-oxobutanoic acid + H2O (R04441, EC 4.2.1.9). Catalysed by dihydroxy-acid dehydratase: ilvD (HH1059_15300).
(5) 3-Methyl-2-oxobutanoic acid <=> L-Valine. L-Valine + 2-Oxoglutarate <=> 3-Methyl-2-oxobutanoic acid + L-Glutamate (R01214, EC 2.6.1.42). Catalysed by branched-chain amino acid aminotransferase: ilvE (HH1059_24910).
(6) New starting compound: 2-Oxobutanoate => (S)-2-Aceto-2-hydroxybutanoate. Pyruvate + 2-Oxobutanoate <=> (S)-2-Aceto-2-hydroxybutanoate + CO2 (R08648, EC 2.2.1.6). Catalysed by acetolactate synthase I/II/III large subunit: ilvB; acetolactate synthase I/III small subunit: ilvH.
(7) (S)-2-Aceto-2-hydroxybutanoate <=> (R)-3-Hydroxy-3-methyl-2-oxopentanoate (R05069, EC 1.1.1.86). Catalysed by ketol-acid reductoisomerase: ilvC.
(8) (R)-3-Hydroxy-3-methyl-2-oxopentanoate => (R)-2,3-Dihydroxy-3-methylpentanoate. (R)-2,3-Dihydroxy-3-methylpentanoate + NADP+ <=> (R)-3-Hydroxy-3-methyl-2-oxopentanoate + NADPH + H+ (R05068, EC 1.1.1.86). Catalysed by ketol-acid reductoisomerase: ilvC.
(9) (R)-2,3-Dihydroxy-3-methylpentanoate => (S)-3-Methyl-2-oxopentanoic acid. (R)-2,3-Dihydroxy-3-methylpentanoate <=> (S)-3-Methyl-2-oxopentanoic acid + H2O (R05070, EC 4.2.1.9). Catalysed by dihydroxy-acid dehydratase: ilvD.
(10) (S)-3-Methyl-2-oxopentanoic acid <=> L-Isoleucine. L-Isoleucine + 2-Oxoglutarate <=> (S)-3-Methyl-2-oxopentanoic acid + L-Glutamate (R02199, EC 2.6.1.42). Catalysed by branched-chain amino acid aminotransferase: ilvE.

Reaction sequence 2:
(1) L-Aspartate => 4-Phospho-L-aspartate. ATP + L-Aspartate <=> ADP + 4-Phospho-L-aspartate (R00480, EC 2.7.2.4). Catalysed by aspartate kinase: lysC (HH1059_14440).
(2) 4-Phospho-L-aspartate => L-Aspartate 4-semialdehyde. L-Aspartate 4-semialdehyde + Orthophosphate + NADP+ <=> 4-Phospho-L-aspartate + NADPH + H+ (R02291, EC 1.2.1.11). Catalysed by aspartate-semialdehyde dehydrogenase: asd (HH1059_10180).
(3) L-Aspartate 4-semialdehyde => (2S,4S)-4-Hydroxy-2,3,4,5-tetrahydrodipicolinate. L-Aspartate 4-semialdehyde + Pyruvate <=> (2S,4S)-4-Hydroxy-2,3,4,5-tetrahydrodipicolinate + H2O (R10147, EC 4.3.3.7). Catalysed by 4-hydroxy-tetrahydrodipicolinate synthase: dapA (HH1059_02580).
(4) (2S,4S)-4-Hydroxy-2,3,4,5-tetrahydrodipicolinate => 2,3,4,5-Tetrahydrodipicolinate. 2,3,4,5-Tetrahydrodipicolinate + NAD+ + H2O <=> (2S,4S)-4-Hydroxy-2,3,4,5-tetrahydrodipicolinate + NADH + H+ (R04198, EC 1.17.1.8). Catalysed by 4-hydroxy-tetrahydrodipicolinate reductase: dapB (HH1059_07510). Alternatively: 2,3,4,5-Tetrahydrodipicolinate + NADP+ + H2O <=> (2S,4S)-4-Hydroxy-2,3,4,5-tetrahydrodipicolinate + NADPH + H+ (R04199, EC 1.17.1.8). Catalysed by 4-hydroxy-tetrahydrodipicolinate reductase: dapB.
(5) 2,3,4,5-Tetrahydrodipicolinate => N-Succinyl-2-L-amino-6-oxoheptanedioate. Succinyl-CoA + 2,3,4,5-Tetrahydrodipicolinate + H2O <=> CoA + N-Succinyl-2-L-amino-6-oxoheptanedioate (R04365, EC 2.3.1.117). Catalysed by 2,3,4,5-tetrahydropyridine-2,6-dicarboxylate N-succinyltransferase: dapD (HH1059_07550).
(6) N-Succinyl-2-L-amino-6-oxoheptanedioate => N-Succinyl-LL-2,6-diaminoheptanedioate. N-Succinyl-LL-2,6-diaminoheptanedioate + 2-Oxoglutarate <=> N-Succinyl-2-L-amino-6-oxoheptanedioate + L-Glutamate (R04475, EC 2.6.1.17). Catalysed by acetylornithine/N-succinyldiaminopimelate aminotransferase: argD (HH1059_04550); N-succinyldiaminopimelate aminotransferase: HH1059_07560.
(7) N-Succinyl-LL-2,6-diaminoheptanedioate => LL-2,6-Diaminoheptanedioate. N-Succinyl-LL-2,6-diaminoheptanedioate + H2O <=> Succinate + LL-2,6-Diaminoheptanedioate (R02734, EC 3.5.1.18). Catalysed by succinyl-diaminopimelate desuccinylase: dapE (HH1059_07540).
(8) LL-2,6-Diaminoheptanedioate <=> meso-2,6-Diaminoheptanedioate (R02735, EC 5.1.1.7). Catalysed by diaminopimelate epimerase: dapF (HH1059_00270).
(9) meso-2,6-Diaminoheptanedioate => L-Lysine. meso-2,6-Diaminoheptanedioate <=> L-Lysine + CO2 (R00451, EC 4.1.1.20). Catalysed by diaminopimelate decarboxylase: lysA (HH1059_00280).

Reaction sequence 3:
(1) Phosphoenolpyruvate + D-Erythrose 4-phosphate => 2-Dehydro-3-deoxy-D-arabino-heptonate 7-phosphate. Phosphoenolpyruvate + D-Erythrose 4-phosphate + H2O <=> 2-Dehydro-3-deoxy-D-arabino-heptonate 7-phosphate + Orthophosphate (R01826, EC 2.5.1.54). Catalysed by 3-deoxy-7-phosphoheptulonate synthase: aroF-1 (HH1059_24110).
(2) 2-Dehydro-3-deoxy-D-arabino-heptonate 7-phosphate => 3-Dehydroquinate. 2-Dehydro-3-deoxy-D-arabino-heptonate 7-phosphate <=> 3-Dehydroquinate + Orthophosphate (R03083, EC 4.2.3.4). Catalysed by 3-dehydroquinate synthase: aroB (HH1059_01960).
(3) 3-Dehydroquinate => 3-Dehydroshikimate. 3-Dehydroquinate <=> 3-Dehydroshikimate + H2O (R03084, EC 4.2.1.10). Catalysed by 3-dehydroquinate dehydratase II: aroQ1 (HH1059_01240).
(4) 3-Dehydroshikimate => Shikimate. Shikimate + NADP+ <=> 3-Dehydroshikimate + NADPH + H+ (R02413, EC 1.1.1.25). Catalysed by shikimate dehydrogenase: aroE (HH1059_24750).
(5) Shikimate => Shikimate 3-phosphate. ATP + Shikimate <=> ADP + Shikimate 3-phosphate (R02412, EC 2.7.1.71). Catalysed by shikimate kinase: aroK (HH1059_01970).
(6) Shikimate 3-phosphate => 5-O-(1-Carboxyvinyl)-3-phosphoshikimate. Phosphoenolpyruvate + Shikimate 3-phosphate <=> Orthophosphate + 5-O-(1-Carboxyvinyl)-3-phosphoshikimate (R03460, EC 2.5.1.19). Catalysed by 3-phosphoshikimate 1-carboxyvinyltransferase: HH1059_05680.
(7) 5-O-(1-Carboxyvinyl)-3-phosphoshikimate => Chorismate. 5-O-(1-Carboxyvinyl)-3-phosphoshikimate <=> Chorismate + Orthophosphate (R01714, EC 4.2.3.5). Catalysed by chorismate synthase: aroC (HH1059_10130).

Reaction sequence 4 (genes listed for only part of it):
(1) 5-Phospho-alpha-D-ribose 1-diphosphate => 1-(5-Phospho-D-ribosyl)-ATP. 1-(5-Phospho-D-ribosyl)-ATP + Diphosphate <=> ATP + 5-Phospho-alpha-D-ribose 1-diphosphate (R01071, EC 2.4.2.17). Catalysed by ATP phosphoribosyltransferase: hisG (HH1059_18460); ATP phosphoribosyltransferase regulatory subunit: hisZ (HH1059_05130).
(2) 1-(5-Phospho-D-ribosyl)-ATP => Phosphoribosyl-AMP. 1-(5-Phospho-D-ribosyl)-ATP + H2O <=> Phosphoribosyl-AMP + Diphosphate (R04035, EC 3.6.1.31). Catalysed by phosphoribosyl-ATP pyrophosphohydrolase: hisE (HH1059_01020).
(3) Phosphoribosyl-AMP => 5-(5-Phospho-D-ribosylaminoformimino)-1-(5-phosphoribosyl)-imidazole-4-carboxamide. Phosphoribosyl-AMP + H2O <=> 5-(5-Phospho-D-ribosylaminoformimino)-1-(5-phosphoribosyl)-imidazole-4-carboxamide (R04037, EC 3.5.4.19). Catalysed by phosphoribosyl-AMP cyclohydrolase: hisI (HH1059_11550).
(4) 5-(5-Phospho-D-ribosylaminoformimino)-1-(5-phosphoribosyl)-imidazole-4-carboxamide <=> N-(5'-Phospho-D-1'-ribulosylformimino)-5-amino-1-(5''-phospho-D-ribosyl)-4-imidazolecarboxamide (R04640, EC 5.3.1.16). Catalysed by phosphoribosylformimino-5-aminoimidazole carboxamide ribotide isomerase: hisA (HH1059_01000).
(5) N-(5'-Phospho-D-1'-ribulosylformimino)-5-amino-1-(5''-phospho-D-ribosyl)-4-imidazolecarboxamide => D-erythro-1-(Imidazol-4-yl)glycerol 3-phosphate. N-(5'-Phospho-D-1'-ribulosylformimino)-5-amino-1-(5''-phospho-D-ribosyl)-4-imidazolecarboxamide + L-Glutamine <=> D-erythro-1-(Imidazol-4-yl)glycerol 3-phosphate + 1-(5'-Phosphoribosyl)-5-amino-4-imidazolecarboxamide + L-Glutamate (R04558, EC 4.3.2.10). Catalysed by imidazole glycerol-phosphate synthase subunit HisF: hisF (HH1059_01010); imidazole glycerol-phosphate synthase subunit HisH: hisH1 (HH1059_00990).
(6) D-erythro-1-(Imidazol-4-yl)glycerol 3-phosphate => 3-(Imidazol-4-yl)-2-oxopropyl phosphate. D-erythro-1-(Imidazol-4-yl)glycerol 3-phosphate <=> 3-(Imidazol-4-yl)-2-oxopropyl phosphate + H2O (R03457, EC 4.2.1.19). Catalysed by imidazoleglycerol-phosphate dehydratase: hisB (HH1059_00980).
(7) 3-(Imidazol-4-yl)-2-oxopropyl phosphate => L-Histidinol phosphate. L-Histidinol phosphate + 2-Oxoglutarate <=> 3-(Imidazol-4-yl)-2-oxopropyl phosphate + L-Glutamate (R03243, EC 2.6.1.9). Catalysed by histidinol-phosphate aminotransferase: hisC2_1 (HH1059_05660), hisC2_2 (HH1059_18440).
(8) L-Histidinol phosphate => L-Histidinol. Reaction R03013. No gene is listed for this step.
(9) L-Histidinol => L-Histidinal. L-Histidinol + NAD+ <=> L-Histidinal + NADH + H+ (R03012, EC 1.1.1.23). Catalysed by histidinol dehydrogenase: hisD (HH1059_18450).
(10) L-Histidinal => L-Histidine. L-Histidinal + H2O + NAD+ <=> L-Histidine + NADH + H+ (R01163, EC 1.1.1.23). Catalysed by histidinol dehydrogenase: hisD.

Reaction sequence 5:
(1) Chorismate => Anthranilate. Chorismate + Ammonia <=> Anthranilate + Pyruvate + H2O (R00985, EC 4.1.3.27). Catalysed by anthranilate synthase component I: HH1059_18140; anthranilate synthase component II: trpG (HH1059_18130). Alternatively: Chorismate + L-Glutamine <=> Anthranilate + Pyruvate + L-Glutamate (R00986, EC 4.1.3.27). Catalysed by anthranilate synthase component I: HH1059_18140; anthranilate synthase component II: trpG.
(2) Anthranilate => N-(5-Phospho-D-ribosyl)anthranilate. N-(5-Phospho-D-ribosyl)anthranilate + Diphosphate <=> Anthranilate + 5-Phospho-alpha-D-ribose 1-diphosphate (R01073, EC 2.4.2.18). Catalysed by anthranilate phosphoribosyltransferase: trpD (HH1059_18120).
(3) N-(5-Phospho-D-ribosyl)anthranilate <=> 1-(2-Carboxyphenylamino)-1-deoxy-D-ribulose 5-phosphate (R03509, EC 5.3.1.24). Catalysed by phosphoribosylanthranilate isomerase: HH1059_10220.
(4) 1-(2-Carboxyphenylamino)-1-deoxy-D-ribulose 5-phosphate => Indoleglycerol phosphate. 1-(2-Carboxyphenylamino)-1-deoxy-D-ribulose 5-phosphate <=> Indoleglycerol phosphate + CO2 + H2O (R03508, EC 4.1.1.48). Catalysed by indole-3-glycerol phosphate synthase: trpC (HH1059_18110).
(5) Indoleglycerol phosphate => L-Tryptophan. L-Serine + Indoleglycerol phosphate <=> L-Tryptophan + D-Glyceraldehyde 3-phosphate + H2O (R02722, EC 4.2.1.20). Catalysed by tryptophan synthase alpha chain: trpA (HH1059_10240); tryptophan synthase beta chain: trpB_2 (HH1059_10230); tryptophan synthase beta chain: trpB_1 (HH1059_06030).

Reaction sequence 6:
(1) L-Glutamate => N-Acetyl-L-glutamate. Acetyl-CoA + L-Glutamate <=> CoA + N-Acetyl-L-glutamate (R00259, EC 2.3.1.1). Catalysed by glutamate N-acetyltransferase / amino-acid N-acetyltransferase: argJ (HH1059_17300); amino-acid N-acetyltransferase: argA (HH1059_17790).
(2) N-Acetyl-L-glutamate => N-Acetyl-L-glutamate 5-phosphate. ATP + N-Acetyl-L-glutamate <=> ADP + N-Acetyl-L-glutamate 5-phosphate (R02649, EC 2.7.2.8). Catalysed by acetylglutamate kinase: argB (HH1059_01610).
(3) N-Acetyl-L-glutamate 5-phosphate => N-Acetyl-L-glutamate 5-semialdehyde. N-Acetyl-L-glutamate 5-semialdehyde + Orthophosphate + NADP+ <=> N-Acetyl-L-glutamate 5-phosphate + NADPH + H+ (R03443, EC 1.2.1.38). Catalysed by N-acetyl-gamma-glutamyl-phosphate reductase: argC (HH1059_22470).
(4) N-Acetyl-L-glutamate 5-semialdehyde => N-Acetylornithine. N-Acetylornithine + 2-Oxoglutarate <=> N-Acetyl-L-glutamate 5-semialdehyde + L-Glutamate (R02283, EC 2.6.1.11). Catalysed by acetylornithine/N-succinyldiaminopimelate aminotransferase: argD.
(5) N-Acetylornithine => L-Ornithine. N-Acetylornithine + H2O <=> Acetate + L-Ornithine (R00669, EC 3.5.1.16). Catalysed by acetylornithine deacetylase: HH1059_17780. Alternatively: N-Acetylornithine + L-Glutamate <=> L-Ornithine + N-Acetyl-L-glutamate (R02282, EC 2.3.1.35). Catalysed by glutamate N-acetyltransferase / amino-acid N-acetyltransferase: argJ.

Reaction sequence 7:
(1) Glycerone phosphate <=> D-Glyceraldehyde 3-phosphate. D-Glyceraldehyde 3-phosphate <=> Glycerone phosphate (R01015, EC 5.3.1.1). Catalysed by triosephosphate isomerase (TIM): tpiA (HH1059_10610).
(2) D-Glyceraldehyde 3-phosphate <=> 3-Phospho-D-glyceroyl phosphate. D-Glyceraldehyde 3-phosphate + Orthophosphate + NAD+ <=> 3-Phospho-D-glyceroyl phosphate + NADH + H+ (R01061, EC 1.2.1.12). Catalysed by glyceraldehyde 3-phosphate dehydrogenase (phosphorylating): gapA (HH1059_02780).
(3) 3-Phospho-D-glyceroyl phosphate <=> 3-Phospho-D-glycerate. ATP + 3-Phospho-D-glycerate <=> ADP + 3-Phospho-D-glyceroyl phosphate (R01512, EC 2.7.2.3). Catalysed by phosphoglycerate kinase: pgk (HH1059_24620).
(4) 3-Phospho-D-glycerate <=> 2-Phospho-D-glycerate. 2-Phospho-D-glycerate <=> 3-Phospho-D-glycerate (R01518, EC 5.4.2.11). Catalysed by 2,3-bisphosphoglycerate-dependent phosphoglycerate mutase: gpmA (HH1059_12590).
(5) 2-Phospho-D-glycerate <=> Phosphoenolpyruvate. 2-Phospho-D-glycerate <=> Phosphoenolpyruvate + H2O (R00658, EC 4.2.1.11). Catalysed by enolase 1/2/3: eno (HH1059_07840).
(6) Phosphoenolpyruvate => Pyruvate. ATP + Pyruvate <=> ADP + Phosphoenolpyruvate (R00200, EC 2.7.1.40). Catalysed by pyruvate kinase: HH1059_10050, pykA (HH1059_24610).

Reaction sequence 8:
(1) L-Aspartate => 4-Phospho-L-aspartate. Reaction R00480 (lysC), as in step 1 of reaction sequence 2.
(2) 4-Phospho-L-aspartate => L-Aspartate 4-semialdehyde. Reaction R02291 (asd), as in step 2 of reaction sequence 2.
(3) L-Aspartate 4-semialdehyde => L-Homoserine. L-Homoserine + NAD+ <=> L-Aspartate 4-semialdehyde + NADH + H+ (R01773, EC 1.1.1.3). Catalysed by homoserine dehydrogenase: hom (HH1059_08500). Alternatively: L-Homoserine + NADP+ <=> L-Aspartate 4-semialdehyde + NADPH + H+ (R01775, EC 1.1.1.3). Catalysed by homoserine dehydrogenase: hom.
(4) L-Homoserine => O-Phospho-L-homoserine. ATP + L-Homoserine <=> ADP + O-Phospho-L-homoserine (R01771, EC 2.7.1.39). Catalysed by phosphoserine / homoserine phosphotransferase: thrH (HH1059_08280).
(5) O-Phospho-L-homoserine => L-Threonine. O-Phospho-L-homoserine + H2O <=> L-Threonine + Orthophosphate (R01466, EC 4.2.3.1). Catalysed by threonine synthase: thrC (HH1059_08510).

Reaction sequence 9:
(1) D-Fructose 6-phosphate + D-Glyceraldehyde 3-phosphate <=> D-Erythrose 4-phosphate + D-Xylulose 5-phosphate (R01067, EC 2.2.1.1). Catalysed by transketolase: tkt2 (HH1059_24630).
(2) D-Erythrose 4-phosphate + D-Fructose 6-phosphate <=> Sedoheptulose 7-phosphate + D-Glyceraldehyde 3-phosphate. Sedoheptulose 7-phosphate + D-Glyceraldehyde 3-phosphate <=> D-Erythrose 4-phosphate + D-Fructose 6-phosphate (R08575, EC 2.2.1.2). Catalysed by transaldolase: HH1059_00300.
(3) Sedoheptulose 7-phosphate + D-Glyceraldehyde 3-phosphate <=> D-Ribose 5-phosphate + D-Xylulose 5-phosphate (R01641, EC 2.2.1.1). Catalysed by transketolase: tkt2.
(4) D-Xylulose 5-phosphate <=> D-Ribulose 5-phosphate. D-Ribulose 5-phosphate <=> D-Xylulose 5-phosphate (R01529, EC 5.1.3.1). Catalysed by ribulose-phosphate 3-epimerase: rpe (HH1059_24690).
(5) D-Ribulose 5-phosphate <=> D-Ribose 5-phosphate. D-Ribose 5-phosphate <=> D-Ribulose 5-phosphate (R01056, EC 5.3.1.6). Catalysed by ribose 5-phosphate isomerase A: rpiA (HH1059_00550).

Reaction sequence 10:
(1) 3-Phospho-D-glycerate <=> 3-Phosphonooxypyruvate. 3-Phospho-D-glycerate + NAD+ <=> 3-Phosphonooxypyruvate + NADH + H+ (R01513, EC 1.1.1.95). Catalysed by D-3-phosphoglycerate dehydrogenase / 2-oxoglutarate reductase: HH1059_04260, HH1059_05640.
(2) 3-Phosphonooxypyruvate <=> O-Phospho-L-serine. O-Phospho-L-serine + 2-Oxoglutarate <=> 3-Phosphonooxypyruvate + L-Glutamate (R04173, EC 2.6.1.52). Catalysed by phosphoserine aminotransferase: serC (HH1059_05630).
(3) O-Phospho-L-serine => L-Serine. O-Phospho-L-serine + H2O <=> L-Serine + Orthophosphate (R00582, EC 3.1.3.3). Catalysed by phosphoserine phosphatase: HH1059_06420; phosphoserine / homoserine phosphotransferase: thrH.

Reaction sequence 11:
(1) Oxaloacetate + Acetyl-CoA => Citrate. Citrate + CoA <=> Acetyl-CoA + H2O + Oxaloacetate (R00351, EC 2.3.3.1, 2.3.3.5). Catalysed by citrate synthase: gltA (HH1059_02050); 2-methylcitrate synthase: prpC (HH1059_24850).
(2) Citrate => Isocitrate. Citrate <=> cis-Aconitate + H2O (R01325, EC 4.2.1.3). Catalysed by aconitate hydratase: HH1059_08150. Then: Isocitrate <=> cis-Aconitate + H2O (R01900, EC 4.2.1.3). Catalysed by aconitate hydratase: HH1059_08150. Alternatively: Citrate <=> Isocitrate (R01324, EC 4.2.1.3). Catalysed by aconitate hydratase: HH1059_08150.
(3) Isocitrate => 2-Oxoglutarate. Isocitrate + NADP+ <=> Oxalosuccinate + NADPH + H+ (R01899, EC 1.1.1.42). Catalysed by isocitrate dehydrogenase: HH1059_01670. Then: Oxalosuccinate <=> 2-Oxoglutarate + CO2 (R00268, EC 1.1.1.42). Catalysed by isocitrate dehydrogenase: HH1059_01670. Alternatively: Isocitrate + NADP+ <=> 2-Oxoglutarate + CO2 + NADPH + H+ (R00267, EC 1.1.1.42). Catalysed by isocitrate dehydrogenase: HH1059_01670.

Reaction sequence 12:
(1) L-Glutamate => L-Glutamyl 5-phosphate. ATP + L-Glutamate <=> ADP + L-Glutamyl 5-phosphate (R00239, EC 2.7.2.11). Catalysed by glutamate 5-kinase: proB (HH1059_05920).
(2) L-Glutamyl 5-phosphate => L-Glutamate 5-semialdehyde. L-Glutamate 5-semialdehyde + Orthophosphate + NADP+ <=> L-Glutamyl 5-phosphate + NADPH + H+ (R03313, EC 1.2.1.41). Catalysed by glutamate-5-semialdehyde dehydrogenase: proA (HH1059_18740).
(3) L-Glutamate 5-semialdehyde => (S)-1-Pyrroline-5-carboxylate. L-Glutamate 5-semialdehyde <=> (S)-1-Pyrroline-5-carboxylate + H2O (R03314). Non-enzymatic.
(4) (S)-1-Pyrroline-5-carboxylate => L-Proline. L-Proline + NADP+ <=> (S)-1-Pyrroline-5-carboxylate + NADPH + H+ (R01251, EC 1.5.1.2). Catalysed by pyrroline-5-carboxylate reductase: proC (HH1059_23530).

Reaction sequence 13:
(1) Carbamoyl phosphate + L-Ornithine => L-Citrulline. Carbamoyl phosphate + L-Ornithine <=> Orthophosphate + L-Citrulline (R01398, EC 2.1.3.3). Catalysed by ornithine carbamoyltransferase: argF (HH1059_04540).
(2) L-Citrulline + L-Aspartate => N-(L-Arginino)succinate. ATP + L-Citrulline + L-Aspartate <=> AMP + Diphosphate + N-(L-Arginino)succinate (R01954, EC 6.3.4.5). Catalysed by argininosuccinate synthase: argG (HH1059_04580).
(3) N-(L-Arginino)succinate => L-Arginine + Fumarate. N-(L-Arginino)succinate <=> Fumarate + L-Arginine (R01086, EC 4.3.2.1). Catalysed by argininosuccinate lyase: argH (HH1059_24390).

Reaction sequence 14:
(1) L-Serine => O-Acetyl-L-serine. L-Serine + Acetyl-CoA <=> O-Acetyl-L-serine + CoA (R00586, EC 2.3.1.30). Catalysed by serine O-acetyltransferase: cysE (HH1059_10330).
(2) O-Acetyl-L-serine + Hydrogen sulfide => L-Cysteine. O-Acetyl-L-serine + Hydrogen sulfide <=> L-Cysteine + Acetate (R00897, EC 2.5.1.47). Catalysed by cysteine synthase: HH1059_05750, cysM (HH1059_14850).

Reaction sequence 15 (genes listed for only part of it):
(1) L-Aspartate => 4-Phospho-L-aspartate. Reaction R00480 (lysC), as in step 1 of reaction sequence 2.
(2) 4-Phospho-L-aspartate => L-Aspartate 4-semialdehyde. Reaction R02291 (asd), as in step 2 of reaction sequence 2.
(3) L-Aspartate 4-semialdehyde => L-Homoserine. Reaction R01773 (hom), as in step 3 of reaction sequence 8. Alternatively: Reaction R01775 (hom), as in step 3 of reaction sequence 8.
(4) L-Homoserine => O-Succinyl-L-homoserine. Succinyl-CoA + L-Homoserine <=> CoA + O-Succinyl-L-homoserine (R01777, EC 2.3.1.46). Catalysed by homoserine O-acetyltransferase/O-succinyltransferase: metX (HH1059_23550).
(5) O-Succinyl-L-homoserine => L-Cystathionine. Reaction R03260. No gene is listed for this step.
(6) From the product of step 3: L-Homoserine => O-Phospho-L-homoserine. Reaction R01771 (thrH), as in step 4 of reaction sequence 8.
(7) O-Phospho-L-homoserine => L-Cystathionine. Reaction R13363. No gene is listed for this step.
(8) L-Cystathionine => L-Homocysteine. Reaction R01286. No gene is listed for this step.
(9) L-Homocysteine => L-Methionine. 5-Methyltetrahydrofolate + L-Homocysteine <=> Tetrahydrofolate + L-Methionine (R00946, EC 2.1.1.13). Catalysed by 5-methyltetrahydrofolate--homocysteine methyltransferase: metH (HH1059_22780).

Reaction sequence 16:
(1) Chorismate <=> Prephenate (R01715, EC 5.4.99.5). Catalysed by chorismate mutase / prephenate dehydratase: pheA (HH1059_05650).
(2) Prephenate => 3-(4-Hydroxyphenyl)pyruvate. Prephenate + NAD+ <=> 3-(4-Hydroxyphenyl)pyruvate + CO2 + NADH + H+ (R01728, EC 1.3.1.12). Catalysed by prephenate dehydrogenase: HH1059_05670.
(3) 3-(4-Hydroxyphenyl)pyruvate => L-Tyrosine. L-Tyrosine + 2-Oxoglutarate <=> 3-(4-Hydroxyphenyl)pyruvate + L-Glutamate (R00734, EC 2.6.1.1, 2.6.1.9). Catalysed by aspartate aminotransferase: aspC (HH1059_05770); histidinol-phosphate aminotransferase: hisC2_1, hisC2_2.

Reaction sequence 17 (genes listed for only part of it):
(1) Pyruvate => (R)-2-Methylmalate. Reaction R07399. No gene is listed for this step.
(2) (R)-2-Methylmalate => 2-Methylmaleate. (R)-2-Methylmalate <=> 2-Methylmaleate + H2O (R03896, EC 4.2.1.35). Catalysed by 3-isopropylmalate/(R)-2-methylmalate dehydratase large subunit: leuC (HH1059_10150); 3-isopropylmalate/(R)-2-methylmalate dehydratase small subunit: leuD (HH1059_10160).
(3) 2-Methylmaleate => D-erythro-3-Methylmalate. 2-Methylmaleate + H2O <=> D-erythro-3-Methylmalate (R03898, EC 4.2.1.35). Catalysed by 3-isopropylmalate/(R)-2-methylmalate dehydratase large subunit: leuC; 3-isopropylmalate/(R)-2-methylmalate dehydratase small subunit: leuD.
(4) D-erythro-3-Methylmalate => 2-Oxobutanoate. 2-Oxobutanoate + CO2 + NADH + H+ <=> D-erythro-3-Methylmalate + NAD+ (R00994, EC 1.1.1.85). Catalysed by 3-isopropylmalate dehydrogenase: leuB (HH1059_10170).

Reaction sequence 18 (genes listed for only part of it):
(1) D-Ribulose 5-phosphate + Formaldehyde <=> D-arabino-Hex-3-ulose 6-phosphate. Reaction R05338. No gene is listed for this step.
(2) D-arabino-Hex-3-ulose 6-phosphate <=> D-Fructose 6-phosphate. Reaction R05339. No gene is listed for this step.
(3) D-Fructose 6-phosphate <=> D-Fructose 1,6-bisphosphate. ATP + D-Fructose 6-phosphate <=> ADP + D-Fructose 1,6-bisphosphate (R00756, EC 2.7.1.11). Catalysed by ATP-dependent phosphofructokinase / diphosphate-dependent phosphofructokinase: pfp (HH1059_01430).
(4) D-Fructose 1,6-bisphosphate <=> D-Glyceraldehyde 3-phosphate. D-Fructose 1,6-bisphosphate <=> Glycerone phosphate + D-Glyceraldehyde 3-phosphate (R01068, EC 4.1.2.13). Catalysed by fructose-bisphosphate aldolase, class II: HH1059_24600.

Further reactions:
  N-Acetyl-L-citrulline => L-Citrulline. N-Acetyl-L-citrulline + H2O <=> Acetate + L-Citrulline (R09107, EC 3.5.1.16). Catalysed by acetylornithine deacetylase: HH1059_17780.
  L-Threonine => 2-Oxobutanoate. L-Threonine <=> 2-Oxobutanoate + Ammonia (R00996, EC 4.3.1.19). Catalysed by threonine dehydratase: ilvA1 (HH1059_00560).
  L-Methionine => S-Adenosyl-L-methionine. Orthophosphate + Diphosphate + S-Adenosyl-L-methionine <=> ATP + L-Methionine + H2O (R00177, EC 2.5.1.6). Catalysed by S-adenosylmethionine synthetase: metK_1 (HH1059_02770), metK_2 (HH1059_14680).
  Prephenate => Phenylpyruvate. Prephenate <=> Phenylpyruvate + H2O + CO2 (R01373, EC 4.2.1.51). Catalysed by chorismate mutase / prephenate dehydratase: pheA.
  Phenylpyruvate => L-Phenylalanine. L-Phenylalanine + 2-Oxoglutarate <=> Phenylpyruvate + L-Glutamate (R00694, EC 2.6.1.1, 2.6.1.9). Catalysed by aspartate aminotransferase: aspC; histidinol-phosphate aminotransferase: hisC2_1, hisC2_2.
  L-Arogenate => L-Phenylalanine. L-Arogenate <=> L-Phenylalanine + H2O + CO2 (R00691, EC 4.2.1.51). Catalysed by chorismate mutase / prephenate dehydratase: pheA.
  D-Ribose 5-phosphate => 5-Phospho-alpha-D-ribose 1-diphosphate. ATP + D-Ribose 5-phosphate <=> AMP + 5-Phospho-alpha-D-ribose 1-diphosphate (R01049, EC 2.7.6.1). Catalysed by ribose-phosphate pyrophosphokinase: prs (HH1059_24040).
  L-Aspartate 4-semialdehyde => L-2,4-Diaminobutanoate. L-Glutamate + L-Aspartate 4-semialdehyde <=> 2-Oxoglutarate + L-2,4-Diaminobutanoate (R06977, EC 2.6.1.76). Catalysed by diaminobutyrate-2-oxoglutarate transaminase: ectB (HH1059_11470).
  Pyruvate => Oxaloacetate. ATP + Pyruvate + HCO3- <=> ADP + Orthophosphate + Oxaloacetate (R00344, EC 6.4.1.1). Catalysed by pyruvate carboxylase: pycA (HH1059_19800).
  3-Methyl-2-oxobutanoic acid => alpha-Isopropylmalate. alpha-Isopropylmalate + CoA <=> Acetyl-CoA + 3-Methyl-2-oxobutanoic acid + H2O (R01213, EC 2.3.3.13). Catalysed by 2-isopropylmalate synthase: leuA (HH1059_04860).
  alpha-Isopropylmalate => (2R,3S)-3-Isopropylmalate. (2R,3S)-3-Isopropylmalate <=> alpha-Isopropylmalate (R10170, EC 4.2.1.33). Catalysed by 3-isopropylmalate/(R)-2-methylmalate dehydratase large subunit: leuC; 3-isopropylmalate/(R)-2-methylmalate dehydratase small subunit: leuD.
  (2R,3S)-3-Isopropylmalate => 4-Methyl-2-oxopentanoate. (2R,3S)-3-Isopropylmalate + NAD+ <=> 4-Methyl-2-oxopentanoate + CO2 + NADH + H+ (R10052, EC 1.1.1.85). Catalysed by 3-isopropylmalate dehydrogenase: leuB.
  L-Aspartate <=> Oxaloacetate. L-Aspartate + 2-Oxoglutarate <=> Oxaloacetate + L-Glutamate (R00355, EC 2.6.1.1). Catalysed by aspartate aminotransferase: aspC.
  L-Glutamate => L-Glutamine. ATP + L-Glutamate + Ammonia <=> ADP + Orthophosphate + L-Glutamine (R00253, EC 6.3.1.2). Catalysed by glutamine synthetase: glnA_1 (HH1059_00110), glnA_2 (HH1059_06570).
  L-Glutamine => L-Glutamate. 2 L-Glutamate + NADP+ <=> L-Glutamine + 2-Oxoglutarate + NADPH + H+ (R00114, EC 1.4.1.13). Catalysed by glutamate synthase (NADPH) large chain: gltB (HH1059_07930); glutamate synthase (NADPH) small chain: gltD (HH1059_07920).
  Glycine <=> L-Serine. 5,10-Methylenetetrahydrofolate + Glycine + H2O <=> Tetrahydrofolate + L-Serine (R00945, EC 2.1.2.1). Catalysed by glycine hydroxymethyltransferase: glyA2 (HH1059_22670).
  L-Serine => Pyruvate. L-Serine <=> Pyruvate + Ammonia (R00220, EC 4.3.1.19). Catalysed by threonine dehydratase: ilvA1.
  (S)-1-Pyrroline-5-carboxylate => L-Proline. L-Proline + NAD+ <=> (S)-1-Pyrroline-5-carboxylate + NADH + H+ (R01248, EC 1.5.1.2). Catalysed by pyrroline-5-carboxylate reductase: proC.
  O-Phospho-L-serine => L-Cysteine. O-Phospho-L-serine + Hydrogen sulfide <=> L-Cysteine + Orthophosphate (R07274, EC 2.5.1.47). Catalysed by cysteine synthase: HH1059_05750, cysM.
  L-Histidinol => L-Histidine. L-Histidinol + 2 NAD+ + H2O <=> L-Histidine + 2 NADH + 2 H+ (R01158, EC 1.1.1.23). Catalysed by histidinol dehydrogenase: hisD.
  L-Leucine <=> 4-Methyl-2-oxopentanoate. L-Leucine + 2-Oxoglutarate <=> 4-Methyl-2-oxopentanoate + L-Glutamate (R01090, EC 2.6.1.42). Catalysed by branched-chain amino acid aminotransferase: ilvE.

The pathway described above: Biosynthesis of amino acids - Halorhodospira halochloris
KEGG pathway hhk01230
Class: Pathway map

Modules complete in this genome:
  Valine/isoleucine biosynthesis, pyruvate => valine / 2-oxobutanoate => isoleucine (M00019)
  Serine biosynthesis, glycerate-3P => serine (M00020)
  Cysteine biosynthesis, serine => cysteine (M00021)
  Shikimate pathway, phosphoenolpyruvate + erythrose-4P => chorismate (M00022)
  Tryptophan biosynthesis, chorismate => tryptophan (M00023)
  Histidine biosynthesis, PRPP => histidine (M00026)
  Ornithine biosynthesis, glutamate => ornithine (M00028)
  Ectoine biosynthesis, aspartate => ectoine (M00033)
  Citrate cycle, first carbon oxidation, oxaloacetate => 2-oxoglutarate (M00010)
  Glycolysis, core module involving three-carbon compounds (M00002)
  PRPP biosynthesis, ribose-5P => PRPP (M00005)
  Pentose phosphate pathway, non-oxidative phase, fructose-6P => ribose-5P (M00007)
  Proline biosynthesis, glutamate => proline (M00015)
  Lysine biosynthesis, succinyl-DAP pathway, aspartate => lysine (M00016)
  Threonine biosynthesis, aspartate => homoserine => threonine (M00018)
  Isoleucine biosynthesis, threonine => 2-oxobutanoate => isoleucine (M00570)
  Leucine biosynthesis, 2-oxoisovalerate => 2-oxoisocaproate (M00432)
  Arginine biosynthesis, ornithine => arginine (M00844)
